Biosynthesis of cofactors - Escherichia coli JJ1886 (part 1 of 2)
KEGG pathway ecoj01240
Organism: Escherichia coli JJ1886 (Prokaryotes > Bacteria > Enterobacteria > Escherichia)
The steps and any description are KEGG's general ones. This genome's genes are matched to them by orthology.
Class: Pathway map

## Heme biosynthesis, plants and bacteria, glutamate => heme (module M00121, complete in this genome)
Step 1: L-Glutamate => L-Glutamyl-tRNA(Glu). tRNA(Glu) + L-Glutamate + ATP <=> L-Glutamyl-tRNA(Glu) + Diphosphate + AMP (R05578, EC 6.1.1.17). Catalysed by glutamyl-tRNA synthetase: gltX (P423_13320).
Step 2: L-Glutamyl-tRNA(Glu) => (S)-4-Amino-5-oxopentanoate. L-Glutamyl-tRNA(Glu) + NADPH + H+ <=> (S)-4-Amino-5-oxopentanoate + tRNA(Glu) + NADP+ (R04109, EC 1.2.1.70). Catalysed by glutamyl-tRNA reductase: hemA (P423_06835).
Step 3: (S)-4-Amino-5-oxopentanoate => 5-Aminolevulinate. 5-Aminolevulinate <=> (S)-4-Amino-5-oxopentanoate (R02272, EC 5.4.3.8). Catalysed by glutamate-1-semialdehyde 2,1-aminomutase: P423_00840.
Step 4: 5-Aminolevulinate => Porphobilinogen. 2 5-Aminolevulinate <=> Porphobilinogen + 2 H2O (R00036, EC 4.2.1.24). Catalysed by porphobilinogen synthase: P423_01900.
Step 5: Porphobilinogen => Hydroxymethylbilane. 4 Porphobilinogen + H2O <=> Hydroxymethylbilane + 4 Ammonia (R00084, EC 2.5.1.61). Catalysed by hydroxymethylbilane synthase: hemC (P423_21065).
Step 6: Hydroxymethylbilane => Uroporphyrinogen III. Hydroxymethylbilane <=> Uroporphyrinogen III + H2O (R03165, EC 4.2.1.75). Catalysed by uroporphyrinogen-III synthase: hemD (P423_21060).
Step 7: Uroporphyrinogen III => Coproporphyrinogen III. Uroporphyrinogen III <=> Coproporphyrinogen III + 4 CO2 (R03197, EC 4.1.1.37). Catalysed by uroporphyrinogen decarboxylase: hemE (P423_22155).
Step 8: Coproporphyrinogen III => Protoporphyrinogen IX. Coproporphyrinogen III + Oxygen <=> Protoporphyrinogen IX + 2 CO2 + 2 H2O (R03220, EC 1.3.3.3). Catalysed by coproporphyrinogen III oxidase: P423_13490. Alternatively: Coproporphyrinogen III + 2 S-Adenosyl-L-methionine <=> Protoporphyrinogen IX + 2 CO2 + 2 L-Methionine + 2 5'-Deoxyadenosine (R06895, EC 1.3.98.3). Catalysed by oxygen-independent coproporphyrinogen III oxidase: P423_21475.
Step 9: Protoporphyrinogen IX => Protoporphyrin. Protoporphyrinogen IX + 3 Quinone <=> Protoporphyrin + 3 Hydroquinone (R09489, EC 1.3.5.3). Catalysed by menaquinone-dependent protoporphyrinogen oxidase: hemG (P423_21390).
Step 10: Protoporphyrin => Heme. Protoporphyrin + Fe2+ <=> Heme + 2 H+ (R00310, EC 4.98.1.1). Catalysed by protoporphyrin/coproporphyrin ferrochelatase: P423_02415.

## Pimeloyl-ACP biosynthesis, BioC-BioH pathway, malonyl-ACP => pimeloyl-ACP (module M00572, complete in this genome)
Step 1: Malonyl-[acyl-carrier protein] => Malonyl-[acp] methyl ester. S-Adenosyl-L-methionine + Malonyl-[acyl-carrier protein] <=> S-Adenosyl-L-homocysteine + Malonyl-[acp] methyl ester (R09543, EC 2.1.1.197). Catalysed by malonyl-CoA O-methyltransferase: P423_03845.
Step 2: Malonyl-[acp] methyl ester => 3-Ketoglutaryl-[acp] methyl ester. Malonyl-[acp] methyl ester + Malonyl-[acyl-carrier protein] <=> 3-Ketoglutaryl-[acp] methyl ester + CO2 + Acyl-carrier protein (R10115, EC 2.3.1.179, 2.3.1.41). Catalysed by 3-oxoacyl-[acyl-carrier-protein] synthase I: P423_12950; 3-oxoacyl-[acyl-carrier-protein] synthase II: P423_05890.
Step 3: 3-Ketoglutaryl-[acp] methyl ester => 3-Hydroxyglutaryl-[acp] methyl ester. 3-Ketoglutaryl-[acp] methyl ester + NADPH + H+ <=> 3-Hydroxyglutaryl-[acp] methyl ester + NADP+ (R10116, EC 1.1.1.100). Catalysed by 3-oxoacyl-[acyl-carrier protein] reductase: fabG (P423_05880).
Step 4: 3-Hydroxyglutaryl-[acp] methyl ester => Enoylglutaryl-[acp] methyl ester. 3-Hydroxyglutaryl-[acp] methyl ester <=> Enoylglutaryl-[acp] methyl ester + H2O (R10117, EC 4.2.1.59). Catalysed by 3-hydroxyacyl-[acyl-carrier-protein] dehydratase: P423_00960.
Step 5: Enoylglutaryl-[acp] methyl ester => Glutaryl-[acp] methyl ester. Enoylglutaryl-[acp] methyl ester + NADPH + H+ <=> Glutaryl-[acp] methyl ester + NADP+ (R10118, EC 1.3.1.10). Catalysed by enoyl-[acyl-carrier protein] reductase I: P423_07610.
Step 6: Glutaryl-[acp] methyl ester => 3-Ketopimeloyl-[acp] methyl ester. Glutaryl-[acp] methyl ester + Malonyl-[acyl-carrier protein] <=> 3-Ketopimeloyl-[acp] methyl ester + CO2 + Acyl-carrier protein (R10119, EC 2.3.1.179, 2.3.1.41). Catalysed by 3-oxoacyl-[acyl-carrier-protein] synthase I: P423_12950; 3-oxoacyl-[acyl-carrier-protein] synthase II: P423_05890.
Step 7: 3-Ketopimeloyl-[acp] methyl ester => 3-Hydroxypimeloyl-[acp] methyl ester. 3-Ketopimeloyl-[acp] methyl ester + NADPH + H+ <=> 3-Hydroxypimeloyl-[acp] methyl ester + NADP+ (R10120, EC 1.1.1.100). Catalysed by 3-oxoacyl-[acyl-carrier protein] reductase: fabG.
Step 8: 3-Hydroxypimeloyl-[acp] methyl ester => Enoylpimeloyl-[acp] methyl ester. 3-Hydroxypimeloyl-[acp] methyl ester <=> Enoylpimeloyl-[acp] methyl ester + H2O (R10121, EC 4.2.1.59). Catalysed by 3-hydroxyacyl-[acyl-carrier-protein] dehydratase: P423_00960.
Step 9: Enoylpimeloyl-[acp] methyl ester => Pimeloyl-[acyl-carrier protein] methyl ester. Enoylpimeloyl-[acp] methyl ester + NADPH + H+ <=> Pimeloyl-[acyl-carrier protein] methyl ester + NADP+ (R10122, EC 1.3.1.10). Catalysed by enoyl-[acyl-carrier protein] reductase I: P423_07610.
Step 10: Pimeloyl-[acyl-carrier protein] methyl ester => Pimeloyl-[acyl-carrier protein]. Pimeloyl-[acyl-carrier protein] methyl ester + H2O <=> Pimeloyl-[acyl-carrier protein] + Methanol (R09725, EC 3.1.1.85). Catalysed by pimeloyl-[acyl-carrier protein] methyl ester esterase: P423_19015.

## Riboflavin biosynthesis, plants and bacteria, GTP => riboflavin/FMN/FAD (module M00125, complete in this genome)
Step 1: GTP => 2,5-Diamino-6-(5-phospho-D-ribosylamino)pyrimidin-4(3H)-one. GTP + 4 H2O <=> Formate + 2,5-Diamino-6-(5-phospho-D-ribosylamino)pyrimidin-4(3H)-one + 2 Orthophosphate (R00425, EC 3.5.4.25). Catalysed by GTP cyclohydrolase II: ribA (P423_07550).
Step 2: 2,5-Diamino-6-(5-phospho-D-ribosylamino)pyrimidin-4(3H)-one => 5-Amino-6-(5'-phosphoribosylamino)uracil. 2,5-Diamino-6-(5-phospho-D-ribosylamino)pyrimidin-4(3H)-one + H2O <=> 5-Amino-6-(5'-phosphoribosylamino)uracil + Ammonia (R03459, EC 3.5.4.26). Catalysed by diaminohydroxyphosphoribosylaminopyrimidine deaminase / 5-amino-6-(5-phosphoribosylamino)uracil reductase: ribD (P423_02105).
Step 3: 5-Amino-6-(5'-phosphoribosylamino)uracil => 5-Amino-6-(5'-phospho-D-ribitylamino)uracil. 5-Amino-6-(5'-phospho-D-ribitylamino)uracil + NADP+ <=> 5-Amino-6-(5'-phosphoribosylamino)uracil + NADPH + H+ (R03458, EC 1.1.1.193). Catalysed by diaminohydroxyphosphoribosylaminopyrimidine deaminase / 5-amino-6-(5-phosphoribosylamino)uracil reductase: ribD.
Step 4: 5-Amino-6-(5'-phospho-D-ribitylamino)uracil => 5-Amino-6-(1-D-ribitylamino)uracil. 5-Amino-6-(5'-phospho-D-ribitylamino)uracil + H2O <=> 5-Amino-6-(1-D-ribitylamino)uracil + Orthophosphate (R07280, EC 3.1.3.104). Catalysed by FMN hydrolase / 5-amino-6-(5-phospho-D-ribitylamino)uracil phosphatase: P423_04190; FMN hydrolase / 5-amino-6-(5-phospho-D-ribitylamino)uracil phosphatase: P423_21100.
Step 5: New starting compound: D-Ribulose 5-phosphate => L-3,4-Dihydroxybutan-2-one 4-phosphate. D-Ribulose 5-phosphate <=> L-3,4-Dihydroxybutan-2-one 4-phosphate + Formate (R07281, EC 4.1.99.12). Catalysed by 3,4-dihydroxy 2-butanone 4-phosphate synthase: ribB (P423_17230).
Step 6: 5-Amino-6-(1-D-ribitylamino)uracil + L-3,4-Dihydroxybutan-2-one 4-phosphate => 6,7-Dimethyl-8-(D-ribityl)lumazine. 5-Amino-6-(1-D-ribitylamino)uracil + L-3,4-Dihydroxybutan-2-one 4-phosphate <=> 6,7-Dimethyl-8-(D-ribityl)lumazine + 2 H2O + Orthophosphate (R04457, EC 2.5.1.78). Catalysed by 6,7-dimethyl-8-ribityllumazine synthase: ribH (P423_02110).
Step 7: 6,7-Dimethyl-8-(D-ribityl)lumazine => Riboflavin. 2 6,7-Dimethyl-8-(D-ribityl)lumazine <=> Riboflavin + 5-Amino-6-(1-D-ribitylamino)uracil (R00066, EC 2.5.1.9). Catalysed by riboflavin synthase: P423_08885.
Step 8: Riboflavin => FMN. ATP + Riboflavin <=> ADP + FMN (R00549, EC 2.7.1.26). Catalysed by riboflavin kinase / FMN adenylyltransferase: P423_00120.
Step 9: FMN => FAD. ATP + FMN <=> Diphosphate + FAD (R00161, EC 2.7.7.2). Catalysed by riboflavin kinase / FMN adenylyltransferase: P423_00120.

## Menaquinone biosynthesis, chorismate (+ polyprenyl-PP) => menaquinol (module M00116, complete in this genome)
Step 1: Chorismate <=> Isochorismate (R01717, EC 5.4.4.2). Catalysed by menaquinone-specific isochorismate synthase: P423_12680.
Step 2: Isochorismate => 2-Succinyl-5-enolpyruvyl-6-hydroxy-3-cyclohexene-1-carboxylate. Isochorismate + 2-Oxoglutarate <=> 2-Succinyl-5-enolpyruvyl-6-hydroxy-3-cyclohexene-1-carboxylate + CO2 (R08165, EC 2.2.1.9). Catalysed by 2-succinyl-5-enolpyruvyl-6-hydroxy-3-cyclohexene-1-carboxylate synthase: P423_12675.
Step 3: 2-Succinyl-5-enolpyruvyl-6-hydroxy-3-cyclohexene-1-carboxylate => (1R,6R)-6-Hydroxy-2-succinylcyclohexa-2,4-diene-1-carboxylate. 2-Succinyl-5-enolpyruvyl-6-hydroxy-3-cyclohexene-1-carboxylate <=> (1R,6R)-6-Hydroxy-2-succinylcyclohexa-2,4-diene-1-carboxylate + Pyruvate (R08166, EC 4.2.99.20). Catalysed by 2-succinyl-6-hydroxy-2,4-cyclohexadiene-1-carboxylate synthase: P423_12670.
Step 4: (1R,6R)-6-Hydroxy-2-succinylcyclohexa-2,4-diene-1-carboxylate => 2-Succinylbenzoate. 2-Succinylbenzoate + H2O <=> (1R,6R)-6-Hydroxy-2-succinylcyclohexa-2,4-diene-1-carboxylate (R04031, EC 4.2.1.113). Catalysed by o-succinylbenzoate synthase: P423_12660.
Step 5: 2-Succinylbenzoate => 2-Succinylbenzoyl-CoA. ATP + 2-Succinylbenzoate + CoA <=> AMP + Diphosphate + 2-Succinylbenzoyl-CoA (R04030, EC 6.2.1.26). Catalysed by o-succinylbenzoate---CoA ligase: P423_12655.
Step 6: 2-Succinylbenzoyl-CoA => 1,4-Dihydroxy-2-naphthoyl-CoA. 2-Succinylbenzoyl-CoA <=> 1,4-Dihydroxy-2-naphthoyl-CoA + H2O (R07263, EC 4.1.3.36). Catalysed by naphthoate synthase: P423_12665.
Step 7: 1,4-Dihydroxy-2-naphthoyl-CoA => 1,4-Dihydroxy-2-naphthoate. 1,4-Dihydroxy-2-naphthoyl-CoA + H2O <=> 1,4-Dihydroxy-2-naphthoate + CoA (R07262, EC 3.1.2.28). Catalysed by 1,4-dihydroxy-2-naphthoyl-CoA hydrolase: P423_09005.
Step 8: 1,4-Dihydroxy-2-naphthoate + all-trans-Polyprenyl diphosphate => Demethylmenaquinol. all-trans-Polyprenyl diphosphate + 1,4-Dihydroxy-2-naphthoate <=> Demethylmenaquinol + Diphosphate + CO2 (R10757, EC 2.5.1.74). Catalysed by 1,4-dihydroxy-2-naphthoate polyprenyltransferase: P423_21795.
Step 9: Demethylmenaquinol => Menaquinol. Demethylmenaquinol + S-Adenosyl-L-methionine <=> Menaquinol + S-Adenosyl-L-homocysteine (R09736, EC 2.1.1.163). Catalysed by demethylmenaquinone methyltransferase / 2-methoxy-6-polyprenyl-1,4-benzoquinol methylase: ubiE (P423_21315).

## Ubiquinone biosynthesis, prokaryotes, chorismate (+ polyprenyl-PP) => ubiquinol (module M00117, complete in this genome)
Step 1: Chorismate <=> 4-Hydroxybenzoate. 4-Hydroxybenzoate + Pyruvate <=> Chorismate (R01302, EC 4.1.3.40). Catalysed by chorismate lyase: ubiC (P423_22410).
Step 2: 4-Hydroxybenzoate + all-trans-Polyprenyl diphosphate => 4-Hydroxy-3-polyprenylbenzoate. all-trans-Polyprenyl diphosphate + 4-Hydroxybenzoate <=> 4-Hydroxy-3-polyprenylbenzoate + Diphosphate (R05000, EC 2.5.1.39). Catalysed by 4-hydroxybenzoate polyprenyltransferase: ubiA (P423_22415).
Step 3: 4-Hydroxy-3-polyprenylbenzoate => 2-Polyprenylphenol. 2-Polyprenylphenol + CO2 <=> 4-Hydroxy-3-polyprenylbenzoate (R04985, EC 4.1.1.98). Catalysed by 4-hydroxy-3-polyprenylbenzoate decarboxylase: P423_21355; flavin prenyltransferase: P423_12890.
Step 4: 2-Polyprenylphenol => 2-Polyprenyl-6-hydroxyphenol. 2-Polyprenylphenol + NADPH + H+ + Oxygen <=> 2-Polyprenyl-6-hydroxyphenol + NADP+ + H2O (R08768, EC 1.14.13.240). Catalysed by 2-polyprenylphenol 6-hydroxylase: P423_15945.
Step 5: 2-Polyprenyl-6-hydroxyphenol => 2-Polyprenyl-6-methoxyphenol. 2-Polyprenyl-6-hydroxyphenol + S-Adenosyl-L-methionine <=> 2-Polyprenyl-6-methoxyphenol + S-Adenosyl-L-homocysteine (R08769, EC 2.1.1.222). Catalysed by 2-polyprenyl-6-hydroxyphenyl methylase / 3-demethylubiquinone-9 3-methyltransferase: P423_12505.
Step 6: 2-Polyprenyl-6-methoxyphenol => 2-Methoxy-6-all-trans-polyprenyl-1,4-benzoquinol. 2-Polyprenyl-6-methoxyphenol + Oxygen <=> 2-Methoxy-6-all-trans-polyprenyl-1,4-benzoquinol + H2O (R12658, EC 1.14.13.-). Catalysed by 2-octaprenyl-6-methoxyphenol hydroxylase: P423_15950.
Step 7: 2-Methoxy-6-all-trans-polyprenyl-1,4-benzoquinol => 5-Methoxy-2-methyl-3-(all-trans-polyprenyl)benzene-1,4-diol. S-Adenosyl-L-methionine + 2-Methoxy-6-all-trans-polyprenyl-1,4-benzoquinol <=> S-Adenosyl-L-homocysteine + 5-Methoxy-2-methyl-3-(all-trans-polyprenyl)benzene-1,4-diol (R09737, EC 2.1.1.201). Catalysed by demethylmenaquinone methyltransferase / 2-methoxy-6-polyprenyl-1,4-benzoquinol methylase: ubiE.
Step 8: 5-Methoxy-2-methyl-3-(all-trans-polyprenyl)benzene-1,4-diol => 3-Demethylubiquinol. 5-Methoxy-2-methyl-3-(all-trans-polyprenyl)benzene-1,4-diol + Reduced acceptor + Oxygen <=> 3-Demethylubiquinol + Acceptor + H2O (R12067, EC 1.14.99.60). Catalysed by 3-demethoxyubiquinol 3-hydroxylase: ubiF (P423_03240).
Step 9: 3-Demethylubiquinol => Ubiquinol. S-Adenosyl-L-methionine + 3-Demethylubiquinol <=> S-Adenosyl-L-homocysteine + Ubiquinol (R12657, EC 2.1.1.64). Catalysed by 2-polyprenyl-6-hydroxyphenyl methylase / 3-demethylubiquinone-9 3-methyltransferase: P423_12505.

## Tetrahydrofolate biosynthesis, GTP => THF (module M00126, complete in this genome)
Step 1: GTP => Formamidopyrimidine nucleoside triphosphate. GTP + H2O <=> Formamidopyrimidine nucleoside triphosphate (R00428, EC 3.5.4.16). Catalysed by GTP cyclohydrolase IA: P423_12115.
Step 2: Formamidopyrimidine nucleoside triphosphate => 2,5-Diaminopyrimidine nucleoside triphosphate. Formamidopyrimidine nucleoside triphosphate + H2O <=> 2,5-Diaminopyrimidine nucleoside triphosphate + Formate (R05046, EC 3.5.4.16). Catalysed by GTP cyclohydrolase IA: P423_12115.
Step 3: 2,5-Diaminopyrimidine nucleoside triphosphate <=> 2,5-Diamino-6-(5'-triphosphoryl-3',4'-trihydroxy-2'-oxopentyl)-amino-4-oxopyrimidine (R05048, EC 3.5.4.16). Catalysed by GTP cyclohydrolase IA: P423_12115.
Step 4: 2,5-Diamino-6-(5'-triphosphoryl-3',4'-trihydroxy-2'-oxopentyl)-amino-4-oxopyrimidine => 7,8-Dihydroneopterin 3'-triphosphate. 7,8-Dihydroneopterin 3'-triphosphate + H2O <=> 2,5-Diamino-6-(5'-triphosphoryl-3',4'-trihydroxy-2'-oxopentyl)-amino-4-oxopyrimidine (R04639, EC 3.5.4.16). Catalysed by GTP cyclohydrolase IA: P423_12115.
Step 5: 7,8-Dihydroneopterin 3'-triphosphate => Dihydroneopterin phosphate. 7,8-Dihydroneopterin 3'-triphosphate + H2O <=> Dihydroneopterin phosphate + Diphosphate (R04638, EC 3.6.1.67). Catalysed by dihydroneopterin triphosphate diphosphatase: nudB (P423_09910).
Step 6: Dihydroneopterin phosphate => 7,8-Dihydroneopterin. Reaction R04621. No gene is listed for this step.
Alternative to steps 5-6: 7,8-Dihydroneopterin 3'-triphosphate => 7,8-Dihydroneopterin. 7,8-Dihydroneopterin 3'-triphosphate + 3 H2O <=> 7,8-Dihydroneopterin + 3 Orthophosphate (R04620, EC 3.1.3.1). Catalysed by alkaline phosphatase: P423_01950.
Step 7: 7,8-Dihydroneopterin => 6-(Hydroxymethyl)-7,8-dihydropterin. 7,8-Dihydroneopterin <=> Glycolaldehyde + 6-(Hydroxymethyl)-7,8-dihydropterin (R03504, EC 4.1.2.25). Catalysed by 7,8-dihydroneopterin aldolase/epimerase/oxygenase: folB (P423_17285).
Step 8: 6-(Hydroxymethyl)-7,8-dihydropterin => 6-Hydroxymethyl-7,8-dihydropterin diphosphate. ATP + 6-(Hydroxymethyl)-7,8-dihydropterin <=> AMP + 6-Hydroxymethyl-7,8-dihydropterin diphosphate (R03503, EC 2.7.6.3). Catalysed by 2-amino-4-hydroxy-6-hydroxymethyldihydropteridine diphosphokinase: P423_00760.
Step 9: From the product of step 7: 6-(Hydroxymethyl)-7,8-dihydropterin => Dihydropteroate. 6-(Hydroxymethyl)-7,8-dihydropterin + 4-Aminobenzoate <=> Dihydropteroate + H2O (R03066, EC 2.5.1.15). Catalysed by dihydropteroate synthase: folP (P423_17850).
Step 10: From the product of step 8: 6-Hydroxymethyl-7,8-dihydropterin diphosphate => Dihydropteroate. 6-Hydroxymethyl-7,8-dihydropterin diphosphate + 4-Aminobenzoate <=> Diphosphate + Dihydropteroate (R03067, EC 2.5.1.15). Catalysed by dihydropteroate synthase: folP.
Step 11: Dihydropteroate => Dihydrofolate. ATP + Dihydropteroate + L-Glutamate <=> ADP + Orthophosphate + Dihydrofolate (R02237, EC 6.3.2.12, 6.3.2.17). Catalysed by dihydrofolate synthase / folylpolyglutamate synthase: P423_12910.
Step 12: Dihydrofolate <=> Tetrahydrofolate. Tetrahydrofolate + NAD+ <=> Dihydrofolate + NADH + H+ (R00936, EC 1.5.1.3). Catalysed by dihydrofolate reductase: folA (P423_00240). Alternatively: Tetrahydrofolate + NADP+ <=> Dihydrofolate + NADPH + H+ (R00939, EC 1.5.1.3). Catalysed by dihydrofolate reductase: folA.

## Thiamine biosynthesis, prokaryotes, AIR (+ DXP/tyrosine) => TMP/TPP (module M00127, complete in this genome)
Step 1: Sulfur-carrier protein => Adenylyl-[sulfur-carrier protein]. Sulfur-carrier protein + ATP <=> Adenylyl-[sulfur-carrier protein] + Diphosphate (R07459, EC 2.7.7.73). Catalysed by sulfur carrier protein ThiS adenylyltransferase: P423_22130.
Step 2: Adenylyl-[sulfur-carrier protein] => Thiocarboxy-[sulfur-carrier protein]. [Enzyme]-S-sulfanylcysteine + Adenylyl-[sulfur-carrier protein] + Reduced acceptor <=> AMP + Thiocarboxy-[sulfur-carrier protein] + [Enzyme]-cysteine + Acceptor (R07461, EC 2.8.1.4). Catalysed by tRNA uracil 4-sulfurtransferase: P423_02150.
Step 3: New starting compound: L-Tyrosine => Iminoglycine. L-Tyrosine + S-Adenosyl-L-methionine + Reduced acceptor <=> Iminoglycine + 4-Cresol + 5'-Deoxyadenosine + L-Methionine + Acceptor (R10246, EC 4.1.99.19). Catalysed by 2-iminoacetate synthase: thiH (P423_22115).
Step 4: 1-Deoxy-D-xylulose 5-phosphate + Iminoglycine + Thiocarboxy-[sulfur-carrier protein] => 2-[(2R,5Z)-2-Carboxy-4-methylthiazol-5(2H)-ylidene]ethyl phosphate. 1-Deoxy-D-xylulose 5-phosphate + Iminoglycine + Thiocarboxy-[sulfur-carrier protein] <=> 2-[(2R,5Z)-2-Carboxy-4-methylthiazol-5(2H)-ylidene]ethyl phosphate + Sulfur-carrier protein + 2 H2O (R10247, EC 2.8.1.10). Catalysed by thiazole synthase: P423_22120.
Step 5: 2-[(2R,5Z)-2-Carboxy-4-methylthiazol-5(2H)-ylidene]ethyl phosphate => 2-(2-Carboxy-4-methylthiazol-5-yl)ethyl phosphate. Reaction R09977. No gene is listed for this step.
Step 6: New starting compound: Aminoimidazole ribotide => 4-Amino-2-methyl-5-(phosphooxymethyl)pyrimidine. Aminoimidazole ribotide + S-Adenosyl-L-methionine <=> 4-Amino-2-methyl-5-(phosphooxymethyl)pyrimidine + 5'-Deoxyadenosine + L-Methionine + Formate + CO (R03472, EC 4.1.99.17). Catalysed by phosphomethylpyrimidine synthase: P423_22140.
Step 7: 4-Amino-2-methyl-5-(phosphooxymethyl)pyrimidine => 4-Amino-5-hydroxymethyl-2-methylpyrimidine diphosphate. ATP + 4-Amino-2-methyl-5-(phosphooxymethyl)pyrimidine <=> ADP + 4-Amino-5-hydroxymethyl-2-methylpyrimidine diphosphate (R04509, EC 2.7.4.7). Catalysed by hydroxymethylpyrimidine/phosphomethylpyrimidine kinase: P423_11860.
Step 8: 4-Amino-5-hydroxymethyl-2-methylpyrimidine diphosphate + 2-(2-Carboxy-4-methylthiazol-5-yl)ethyl phosphate => Thiamin monophosphate. 4-Amino-5-hydroxymethyl-2-methylpyrimidine diphosphate + 2-(2-Carboxy-4-methylthiazol-5-yl)ethyl phosphate <=> Thiamin monophosphate + Diphosphate + CO2 (R10712, EC 2.5.1.3). Catalysed by thiamine-phosphate pyrophosphorylase: P423_22135.
Step 9: Thiamin monophosphate => Thiamin diphosphate. ATP + Thiamin monophosphate <=> ADP + Thiamin diphosphate (R00617, EC 2.7.4.16). Catalysed by thiamine-monophosphate kinase: P423_02120.

## Siroheme biosynthesis, glutamyl-tRNA => siroheme (module M00846, complete in this genome)
Step 1: L-Glutamyl-tRNA(Glu) => (S)-4-Amino-5-oxopentanoate. Reaction R04109 (hemA), as in step 2 of module M00121.
Step 2: (S)-4-Amino-5-oxopentanoate => 5-Aminolevulinate. Reaction R02272 (P423_00840), as in step 3 of module M00121.
Step 3: 5-Aminolevulinate => Porphobilinogen. Reaction R00036 (P423_01900), as in step 4 of module M00121.
Step 4: Porphobilinogen => Hydroxymethylbilane. Reaction R00084 (hemC), as in step 5 of module M00121.
Step 5: Hydroxymethylbilane => Uroporphyrinogen III. Reaction R03165 (hemD), as in step 6 of module M00121.
Step 6: Uroporphyrinogen III => Precorrin 2. 2 S-Adenosyl-L-methionine + Uroporphyrinogen III <=> 2 S-Adenosyl-L-homocysteine + Precorrin 2 (R03194, EC 2.1.1.107). Catalysed by uroporphyrin-III C-methyltransferase / precorrin-2 dehydrogenase / sirohydrochlorin ferrochelatase: cysG (P423_18815); uroporphyrin-III C-methyltransferase: P423_21055.
Step 7: Precorrin 2 => Sirohydrochlorin. Precorrin 2 + NAD+ <=> Sirohydrochlorin + NADH + H+ (R03947, EC 1.3.1.76). Catalysed by uroporphyrin-III C-methyltransferase / precorrin-2 dehydrogenase / sirohydrochlorin ferrochelatase: cysG.
Step 8: Sirohydrochlorin => Siroheme. Siroheme + 2 H+ <=> Fe2+ + Sirohydrochlorin (R02864, EC 4.99.1.4). Catalysed by uroporphyrin-III C-methyltransferase / precorrin-2 dehydrogenase / sirohydrochlorin ferrochelatase: cysG.

## Ubiquinone biosynthesis, O2-independent, prokaryotes, chorismate (+ polyprenyl-PP) => ubiquinol (module M00989, complete in this genome)
Step 1: Chorismate <=> 4-Hydroxybenzoate. Reaction R01302 (ubiC), as in step 1 of module M00117.
Step 2: 4-Hydroxybenzoate + all-trans-Polyprenyl diphosphate => 4-Hydroxy-3-polyprenylbenzoate. Reaction R05000 (ubiA), as in step 2 of module M00117.
Step 3: 4-Hydroxy-3-polyprenylbenzoate => 2-Polyprenylphenol. Reaction R04985 (P423_21355, P423_12890), as in step 3 of module M00117.
Step 4: 2-Polyprenylphenol => 2-Polyprenyl-6-hydroxyphenol. 2-Polyprenylphenol + Prephenate + Acceptor <=> 2-Polyprenyl-6-hydroxyphenol + Phenylpyruvate + CO2 + Reduced acceptor (R13439, EC 1.97.1.15). Catalysed by 2-(all-trans-polyprenyl)phenol 6-hydroxylase (prephenate) UbiU: P423_17755; 2-(all-trans-polyprenyl)phenol 6-hydroxylase (prephenate) UbiV: P423_17760.
Step 5: 2-Polyprenyl-6-hydroxyphenol => 2-Polyprenyl-6-methoxyphenol. Reaction R08769 (P423_12505), as in step 5 of module M00117.
Step 6: 2-Polyprenyl-6-methoxyphenol => 2-Methoxy-6-all-trans-polyprenyl-1,4-benzoquinol. 2-Polyprenyl-6-methoxyphenol + Prephenate + Acceptor <=> 2-Methoxy-6-all-trans-polyprenyl-1,4-benzoquinol + Phenylpyruvate + CO2 + Reduced acceptor (R13440, EC 1.97.1.15). Catalysed by 2-(all-trans-polyprenyl)phenol 6-hydroxylase (prephenate) UbiU: P423_17755; 2-(all-trans-polyprenyl)phenol 6-hydroxylase (prephenate) UbiV: P423_17760.
Step 7: 2-Methoxy-6-all-trans-polyprenyl-1,4-benzoquinol => 5-Methoxy-2-methyl-3-(all-trans-polyprenyl)benzene-1,4-diol. Reaction R09737 (ubiE), as in step 7 of module M00117.
Step 8: 5-Methoxy-2-methyl-3-(all-trans-polyprenyl)benzene-1,4-diol => 3-Demethylubiquinol. 5-Methoxy-2-methyl-3-(all-trans-polyprenyl)benzene-1,4-diol + Prephenate + Acceptor <=> 3-Demethylubiquinol + Phenylpyruvate + CO2 + Reduced acceptor (R13441, EC 1.97.1.15). Catalysed by 2-(all-trans-polyprenyl)phenol 6-hydroxylase (prephenate) UbiU: P423_17755; 2-(all-trans-polyprenyl)phenol 6-hydroxylase (prephenate) UbiV: P423_17760.
Step 9: 3-Demethylubiquinol => Ubiquinol. Reaction R12657 (P423_12505), as in step 9 of module M00117.

## Pyridoxal phosphate biosynthesis, erythrose-4P => pyridoxal-P (module M00124, complete in this genome)
Step 1: D-Erythrose 4-phosphate <=> 4-Phospho-D-erythronate. D-Erythrose 4-phosphate + NAD+ + H2O <=> 4-Phospho-D-erythronate + NADH + H+ (R01825, EC 1.2.1.72). Catalysed by D-erythrose 4-phosphate dehydrogenase: gapA (P423_16030).
Step 2: 4-Phospho-D-erythronate <=> 2-Oxo-3-hydroxy-4-phosphobutanoate. 4-Phospho-D-erythronate + NAD+ <=> 2-Oxo-3-hydroxy-4-phosphobutanoate + NADH + H+ (R04210, EC 1.1.1.290). Catalysed by erythronate-4-phosphate dehydrogenase: P423_12935.
